AGORA2 Salmonella enterica subsp enterica serovar Enteritidis str LA5: Glutamate metabolism
Organism: Salmonella enterica subsp enterica serovar Enteritidis str LA5
12 reactions and 19 genes.

reaction | equation | compartment | EC | gene rule | PMID
D-Glutamate hydro-lyase (cyclizing) | D-Glutamate <-> 5-Oxo-D-proline + H2O | cytosol | - | SELA5_RS07440 | -
glutamate racemase | D-Glutamate <-> L-glutamate | cytosol | 5.1.1.3 | 1147754.3.2389.peg | -
L-Alanine Transaminase | 2-Oxoglutarate + L-alanine <-> L-glutamate + Pyruvate | cytosol | 2.6.1.2 | 1147754.3.158.peg | -
ATP:L-glutamate 1-phosphotransferase | ATP + L-glutamate + H+ <-> ADP + L-Glutamyl 1-phosphate | cytosol | - | WP_000111274.1 or SELA5_RS13740 | -
Glutamine Synthetase | ATP + L-glutamate + Ammonium -> ADP + L-glutamine + H+ + phosphate | cytosol | 6.3.1.2 | 1147754.3.2249_18.peg | -
glutaminase | L-glutamine + H2O -> L-glutamate + Ammonium | cytosol | 1.4.1.13, 1.4.7.1, 3.5.1.2, 3.5.1.38, 4.3.3.6, 6.3.4.2, 6.3.5.2, 6.3.5.4, 6.3.5.5 | 1147754.3.4542.peg | -
Glutamate Decarboxylase | L-glutamate + H+ -> 4-Aminobutanoate + CO2 | cytosol | 4.1.1.15 | WP_000978691.1 or WP_001278580.1 | -
4-aminobutyrate transaminase | 4-Aminobutanoate + 2-Oxoglutarate -> L-glutamate + Succinic semialdehyde | cytosol | 2.6.1.19 | SELA5_RS07180 | -
L-Glutamate:NADP+ oxidoreductase (transaminating) | 2 L-glutamate + NADP+ <-> 2-Oxoglutarate + L-glutamine + H+ + NADPH | cytosol | 1.4.1.13 | SELA5_RS06670 and (SELA5_RS05595 or SELA5_RS06675 or SELA5_RS07385) | -
glutamate synthase (NADH2) | 2-Oxoglutarate + L-glutamine + H+ + NADH -> 2 L-glutamate + NAD+ | cytosol | 1.4.1.13 | 1147754.3.1117_2.peg or 1147754.3.1332_1.peg or 1147754.3.1333_2.peg | -
1-pyrroline-5-carboxylate dehydrogenase | 1-Pyrroline-5-carboxylate + 2 H2O + NAD+ -> L-glutamate + H+ + NADH | cytosol | 1.5.1.12 | SELA5_RS06045 or SELA5_RS24555 | -
1-pyrroline-5-carboxylate dehydrogenase | L-Glutamate 5-semialdehyde + H2O + NAD+ -> L-glutamate + 2 H+ + NADH | cytosol | 1.5.1.12 | SELA5_RS06045 or SELA5_RS24555 | -